D-Alanine metabolism in Lactobacillus acidophilus (strain ATCC 700396 / NCK56 / N2 / NCFM)
Subsystem of Path2Models BMID000000141178, a genome-scale metabolic model of Lactobacillus acidophilus (strain ATCC 700396 / NCK56 / N2 / NCFM). It holds 3 reactions and 5 genes.
The model assigns no subsystems; reactions are grouped by the KEGG pathway of their KEGG reaction, so a group may be only a fragment of its pathway. Arrows are two-way because the pipeline did not curate directions.

1. D-alanine:D-alanine ligase (ADP-forming) (MNXR614_i), EC 6.3.2.4
   H(+) + D-alanyl-D-alanine + ADP + phosphate <=> 2 D-alanine zwitterion + ATP  (intracellular)
   Genes: LBA0137

2. alanine racemase (MNXR626_i), EC 5.1.1.1
   D-alanine zwitterion <=> L-alanine zwitterion  (intracellular)
   Genes: LBA0269 or MetaCyc_GJO8_426_MONOMER

3. D-Alanine:poly(ribitol phosphate) ligase (AMP-forming) (MNXR6700_i), EC 6.1.1.13
   H(+) + diphosphate(3-) + AMP + O-D-alanyl-poly(ribitol phosphate) <=> D-alanine zwitterion + poly(ribitol phosphate) + ATP  (intracellular)
   Genes: LBA1924 or LBA1926

Genes: LBA0137, LBA0269, MetaCyc_GJO8_426_MONOMER, LBA1924, LBA1926